threo-tetrahydrobiopterin biosynthesis in an organism or community that the file does not name
Subsystem of filtered-Reactions.tbl (DriesClose/Validation-PaRMMoSaHN), a genome-scale metabolic model of an organism or community that the file does not name. It holds 5 reactions and 1 gene.

reaction | equation | compartment | EC | gene rule | PMID
GTP 7,8-8,9-dihydrolase | H2O + GTP -> 2 H+ + Formate + 7,8-Dihydroneopterin 3'-triphosphate | cytosol | 3.5.4.16 | MAHDIM_06575 | -
formamidopyrimidine nucleoside triphosphate amidohydrolase | H2O + Formamidopyrimidine nucleoside triphosphate <-> H+ + Formate + 2,5-Diaminopyrimidine nucleoside triphosphate | cytosol | 3.5.4.16 | MAHDIM_06575 | -
2,5-Diaminopyrimidine nucleoside triphosphate mutase | 2,5-Diaminopyrimidine nucleoside triphosphate <-> 2,5-Diamino-6-(5'-triphosphoryl-3',4'-trihydroxy-2'-oxopentyl)- amino-4-oxopyrimidine | cytosol | 3.5.4.16 | MAHDIM_06575 | -
2-Amino-4-hydroxy-6-(erythro-1,2,3-trihydroxypropyl) dihydropteridine triphosphate hydrolase | 2,5-Diamino-6-(5'-triphosphoryl-3',4'-trihydroxy-2'-oxopentyl)- amino-4-oxopyrimidine -> H2O + 7,8-Dihydroneopterin 3'-triphosphate | cytosol | 3.5.4.16 | MAHDIM_06575 | -
GTP 8,9-hydrolase | H2O + GTP -> H+ + Formamidopyrimidine nucleoside triphosphate | cytosol | 3.5.4.16 | MAHDIM_06575 | -